pyruvate fermentation to acetate II in an organism or community that the file does not name
Subsystem of GCA_002222615.2 (dienerlab/2026_strain_course), a genome-scale metabolic model of an organism or community that the file does not name. It holds 4 reactions and 7 genes.

1. pyruvate:NAD+ 2-oxidoreductase (CoA-acetylating), EC 1.2.1.104
   Pyruvate + NAD + CoA -> CO2 + NADH + Acetyl-CoA  (cytosol)
   Genes: CP022412_2_2002 or CP022412_2_2004 or CP022412_2_3352 or CP022412_2_707

2. acetyl-CoA:phosphate acetyltransferase, EC 2.3.1.8
   Phosphate + Acetyl-CoA <-> CoA + Acetylphosphate  (cytosol)
   Genes: CP022412_2_1053

3. ATP:acetate phosphotransferase, EC 2.7.2.1
   ATP + Acetate <-> ADP + Acetylphosphate  (cytosol)
   Genes: CP022412_2_1054 or CP022412_2_2479

4. ATP:propanoate phosphotransferase, EC 2.7.2.15, 2.7.2.1
   ATP + Propionate <-> ADP + Propionyl phosphate  (cytosol)
   Genes: CP022412_2_1054 or CP022412_2_2479